Peptide metabolism in Staphylococcus aureus M1044
Subsystem of AGORA2 Staphylococcus aureus M1044, a genome-scale metabolic model of Staphylococcus aureus M1044, version 2.01. It holds 18 reactions and 3 genes.

1. Hydrolysis of L-alanyl-L-aspartate (ALAASP1c), EC 3.4.11.23
   L-alanyl-L-aspartate + H2O <-> L-alanine + L-aspartate  (cytosol)
   Genes: WUU_RS17085 or WUU_RS11835 or WUU_RS15195
   MetaNetX MNXR63966

2. Hydrolysis of L-alanyl-L-glutamine (ALAGLN1c), EC 3.4.11.23
   L-alanyl-L-glutamine + H2O <-> L-alanine + L-glutamine  (cytosol)
   Genes: WUU_RS17085 or WUU_RS11835 or WUU_RS15195
   MetaNetX MNXR63967

3. Hydrolysis of L-alanyl-L-glutamate (ALAGLU1c), EC 3.4.11.23
   L-alanyl-L-glutamate + H2O <-> L-alanine + L-glutamate  (cytosol)
   Genes: WUU_RS17085 or WUU_RS11835 or WUU_RS15195
   MetaNetX MNXR46338

4. Hydrolysis of L-alanylglycine (ALAGLY1c), EC 3.4.11.23
   L-alanylglycine + H2O <-> L-alanine + Glycine  (cytosol)
   Genes: WUU_RS17085 or WUU_RS11835 or WUU_RS15195
   MetaNetX MNXR63968

5. Hydrolysis of L-alanyl-L-histidine (ALAHIS1c), EC 3.4.11.23
   L-alanyl-L-histidine + H2O <-> L-alanine + L-histidine  (cytosol)
   Genes: WUU_RS17085 or WUU_RS11835 or WUU_RS15195
   MetaNetX MNXR63969

6. Hydrolysis of L-alanyl-L-leucine (ALALEU1c), EC 3.4.11.23
   L-alanyl-L-leucine + H2O <-> L-alanine + L-leucine  (cytosol)
   Genes: WUU_RS17085 or WUU_RS11835 or WUU_RS15195
   MetaNetX MNXR14387

7. Hydrolysis of L-alanyl-L-threonine (ALATHR1c), EC 3.4.11.23
   L-alanyl-L-threonine + H2O <-> L-alanine + L-threonine  (cytosol)
   Genes: WUU_RS17085 or WUU_RS11835 or WUU_RS15195
   MetaNetX MNXR80879

8. Hydrolysis of L-methionyl-L-alanine (METALA1c), EC 3.4.11.23
   H2O + L-methionyl-L-alanine <-> L-alanine + L-methionine  (cytosol)
   Genes: WUU_RS17085 or WUU_RS11835 or WUU_RS15195
   MetaNetX MNXR80876

9. Hydrolysis of Glycyl-L-methionine (GLYMET1c), EC 3.4.11.23
   Glycyl-L-methionine + H2O <-> Glycine + L-methionine  (cytosol)
   Genes: WUU_RS17085 or WUU_RS11835 or WUU_RS15195
   MetaNetX MNXR63965

10. Hydrolysis of Glycyl-L-asparagine (GLYASN1c), EC 3.4.11.23
   Glycyl-L-asparagine + H2O <-> L-asparagine + Glycine  (cytosol)
   Genes: WUU_RS17085 or WUU_RS11835 or WUU_RS15195
   MetaNetX MNXR63971

11. Hydrolysis of Glycyl-L-aspartate (GLYASP1c), EC 3.4.11.23
   Glycyl-L-aspartate + H2O <-> L-aspartate + Glycine  (cytosol)
   Genes: WUU_RS17085 or WUU_RS11835 or WUU_RS15195
   MetaNetX MNXR63975

12. Hydrolysis of Glycyl-L-glutamine (GLYGLN1c), EC 3.4.11.23
   Glycyl-L-glutamine + H2O <-> L-glutamine + Glycine  (cytosol)
   Genes: WUU_RS17085 or WUU_RS11835 or WUU_RS15195
   MetaNetX MNXR63972

13. Hydrolysis of Glycyl-L-glutamate (GLYGLU1c), EC 3.4.11.23
   Glycyl-L-glutamate + H2O <-> L-glutamate + Glycine  (cytosol)
   Genes: WUU_RS17085 or WUU_RS11835 or WUU_RS15195
   MetaNetX MNXR63973

14. Hydrolysis of Glycylleucine (GLYLEUHYDROc), EC 3.4.11.2
   Glycylleucine + H2O <-> Glycine + L-leucine  (cytosol)
   Genes: WUU_RS17085 or WUU_RS11835 or WUU_RS15195
   MetaNetX MNXR100349

15. Hydrolysis of Glycylphenylalanine (GLYPHEHYc), EC 3.4.11.2
   Glycylphenylalanine + H2O <-> Glycine + L-phenylalanine  (cytosol)
   Genes: WUU_RS17085 or WUU_RS11835 or WUU_RS15195
   MetaNetX MNXR100357

16. Hydrolysis of Prolylglycine (GLYPROPRO1c), EC 3.4.13.18
   Glycylproline + H2O <-> Glycine + L-proline  (cytosol)
   Genes: WUU_RS17085 or WUU_RS11835 or WUU_RS15195
   MetaNetX MNXR100360

17. Hydrolysis of Glycyl-L-tyrosine (GLYTYR1c), EC 3.4.11.23
   Glycyl-L-tyrosine + H2O <-> Glycine + L-tyrosine  (cytosol)
   Genes: WUU_RS17085 or WUU_RS11835 or WUU_RS15195
   MetaNetX MNXR29607

18. Gly-Cys aminopeptidase (AMPTASEGC)
   Gly-Cys + H2O -> L-cysteine + Glycine  (cytosol)
   Genes: WUU_RS17085 or WUU_RS11835 or WUU_RS15195
   MetaNetX MNXR29604